# Cardiolipin Biosynthesis CL(12:0/14:1(11Z)/15:0/23:1(11Z)) (PW006390)

Organism: Saccharomyces cerevisiae S288C
Source: YMDB

## Reactions of these enzymes among the pathway's metabolites
1. PA(12:0/14:1(11Z)) + Hydrogen Ion + Cytidine triphosphate => Pyrophosphate + CDP-DG(12:0/14:1(11Z)); enzyme: Phosphatidate cytidylyltransferase (CDS1), Phosphatidate cytidylyltransferase, mitochondrial (TAM41)
2. CDP-DG(12:0/14:1(11Z)) + Glycerol 3-phosphate => PGP(16:0/16:0) + Hydrogen Ion + Cytidine monophosphate; enzyme: CDP-diacylglycerol--glycerol-3-phosphate 3-phosphatidyltransferase (PGS1)
3. PGP(16:0/16:0) + water => phosphate + PG(16:0/16:0); enzyme: Phosphatidylglycerophosphatase GEP4, mitochondrial (GEP4)
4. PG(16:0/16:0) + CDP-DG(15:0/23:1(11Z)) => Cytidine monophosphate + Hydrogen Ion + CL(12:0/14:1(11Z)/15:0/23:1(11Z)); enzyme: Cardiolipin synthase (CRD1)
5. CL(12:0/14:1(11Z)/15:0/23:1(11Z)) => 1-MLCL(0:0/16:0/16:0/16:0); enzyme: Cld1p (N1P9W4)
6. 2-MLCL(16:0/16:0/16:0/0:0) => CL(12:0/14:1(11Z)/15:0/23:1(11Z)); enzyme: Taz1p (N1NWI7)

## Proteins
Probable 1-acyl-sn-glycerol-3-phosphate acyltransferase (SLC1, YDL052C, P33333); Glycerol-3-phosphate O-acyltransferase 1 (GPT1, YBL011W, P32784); Glycerol-3-phosphate O-acyltransferase 2 (GPT2, YKR067W, P36148); Lysophospholipid acyltransferase (ALE1, YOR175C, Q08548); CDP-diacylglycerol--glycerol-3-phosphate 3-phosphatidyltransferase (PGS1, YCL004W, P25578); Phosphatidate cytidylyltransferase (CDS1, YBR029C, P38221); Cardiolipin synthase (CRD1, YDL142C, Q07560); Lipase 5 (TGL5, YOR081C, Q12043); Lipase 4 (TGL4, YKR089C, P36165); Phosphatidylglycerophosphatase GEP4, mitochondrial (GEP4, YHR100C, P38812); Taz1p (N1NWI7); Cld1p (N1P9W4); Mitochondrial distribution and morphology protein 35 (MDM35, YKL053C-A, O60200); Mitochondrial distribution and morphology protein 10 (MDM10, YAL010C, P18409); Maintenance of mitochondrial morphology protein 1 (MMM1, YLL006W, P41800); Mitochondrial distribution and morphology protein 34 (MDM34, YGL219C, P53083); Phosphatidate cytidylyltransferase, mitochondrial (TAM41, YGR046W, P53230); Protein UPS1, mitochondrial (UPS1, YLR193C, Q05776); Lysophosphatidic acid:oleoyl-CoA acyltransferase 1 (LOA1, YPR139C, Q06508); Mitochondrial distribution and morphology protein 12 (MDM12, YOL009C, Q92328)

## Metabolites
Coenzyme A; Glycerol 3-phosphate; Pyrophosphate; LPA(16:0/0:0); Cytidine triphosphate; Palmityl-CoA; Dihydroxyacetone phosphate; Cytidine monophosphate; NADPH; NADP; hexadec-2-enoyl-CoA; palmitoyl-CoA; hydron; water; phosphate; PA(16:0/16:1(9Z)); CL(12:0/14:1(11Z)/15:0/23:1(11Z)); 1-MLCL(0:0/16:0/16:0/16:0); 2-MLCL(16:0/16:0/16:0/0:0); CDP-DG(12:0/14:1(11Z)); CDP-DG(15:0/23:1(11Z)); PA(12:0/14:1(11Z)); PGP(16:0/16:0); PG(16:0/16:0); Glycerone phosphate